A KEGG organism pathway
Organism: Geobacillus thermoleovorans CCB_US3_UF5 (Prokaryotes > Bacteria > Bacilli > Geobacillus)
The steps and any description are KEGG's general ones. This genome's genes are matched to them by orthology.
Only part of this genome's gene assignments is listed here.

[Reaction sequence 1 (genes listed for only part of it)]
1) D-Fructose 6-phosphate => D-Glucosamine 6-phosphate. Reaction R00768.
2) D-Glucosamine 6-phosphate => alpha-D-Glucosamine 1-phosphate. Reaction R02060.
3) alpha-D-Glucosamine 1-phosphate => N-Acetyl-alpha-D-glucosamine 1-phosphate. Acetyl-CoA + alpha-D-Glucosamine 1-phosphate <=> CoA + N-Acetyl-alpha-D-glucosamine 1-phosphate (R05332, EC 2.3.1.157). Catalysed by bifunctional UDP-N-acetylglucosamine pyrophosphorylase / glucosamine-1-phosphate N-acetyltransferase: GTCCBUS3UF5_510.
4) N-Acetyl-alpha-D-glucosamine 1-phosphate => UDP-N-acetyl-alpha-D-glucosamine. UTP + N-Acetyl-alpha-D-glucosamine 1-phosphate <=> Diphosphate + UDP-N-acetyl-alpha-D-glucosamine (R00416, EC 2.7.7.23). Catalysed by bifunctional UDP-N-acetylglucosamine pyrophosphorylase / glucosamine-1-phosphate N-acetyltransferase: GTCCBUS3UF5_510.
5) UDP-N-acetyl-alpha-D-glucosamine => UDP-N-acetyl-3-(1-carboxyvinyl)-D-glucosamine. Phosphoenolpyruvate + UDP-N-acetyl-alpha-D-glucosamine <=> UDP-N-acetyl-3-(1-carboxyvinyl)-D-glucosamine + Orthophosphate (R00660, EC 2.5.1.7). Catalysed by UDP-N-acetylglucosamine 1-carboxyvinyltransferase: GTCCBUS3UF5_37990.
6) UDP-N-acetyl-3-(1-carboxyvinyl)-D-glucosamine => UDP-N-acetylmuramate. Reaction R03191 or R03192.

[Reaction sequence 2 (genes listed for only part of it)]
1) alpha-D-Glucose => alpha-D-Glucose 6-phosphate. ATP + alpha-D-Glucose <=> ADP + alpha-D-Glucose 6-phosphate (R01786, EC 2.7.1.2). Catalysed by glucokinase: GTCCBUS3UF5_27560.
2) alpha-D-Glucose 6-phosphate => D-Glucose 1-phosphate. D-Glucose 1-phosphate <=> alpha-D-Glucose 6-phosphate (R00959, EC 5.4.2.2). Catalysed by phosphoglucomutase: GTCCBUS3UF5_6280; phosphomannomutase / phosphoglucomutase: GTCCBUS3UF5_4640.
3) D-Glucose 1-phosphate => UDP-glucose. Reaction R00289.

[Reaction sequence 3]
1) UDP-glucose => UDP-glucuronate. UDP-glucose + H2O + 2 NAD+ <=> UDP-glucuronate + 2 NADH + 2 H+ (R00286, EC 1.1.1.22). Catalysed by UDPglucose 6-dehydrogenase: GTCCBUS3UF5_37220.
2) UDP-glucuronate <=> UDP-D-galacturonate (R01385, EC 5.1.3.6). Catalysed by UDP-glucuronate 4-epimerase: GTCCBUS3UF5_30110.

[Reaction sequence 4 (genes listed for only part of it)]
1) D-Fructose 6-phosphate <=> D-Mannose 6-phosphate. Reaction R00772.
2) D-Mannose 6-phosphate <=> D-Mannose 1-phosphate (R01818, EC 5.4.2.8). Catalysed by phosphomannomutase / phosphoglucomutase: GTCCBUS3UF5_4640.
3) D-Mannose 1-phosphate => GDP-mannose. GTP + D-Mannose 1-phosphate <=> Diphosphate + GDP-mannose (R00885, EC 2.7.7.13). Catalysed by mannose-1-phosphate guanylyltransferase: GTCCBUS3UF5_4610.

[Further reactions]
D-Glucose 1-phosphate => ADP-glucose. ATP + D-Glucose 1-phosphate <=> Diphosphate + ADP-glucose (R00948, EC 2.7.7.27). Catalysed by glucose-1-phosphate adenylyltransferase: GTCCBUS3UF5_32420, GTCCBUS3UF5_32430.
alpha-D-Glucose 6-phosphate <=> D-Fructose 6-phosphate (R13199, EC 5.3.1.9). Catalysed by glucose-6-phosphate isomerase: GTCCBUS3UF5_32730.
D-Fructose => D-Fructose 6-phosphate. ATP + D-Fructose <=> ADP + D-Fructose 6-phosphate (R00760, EC 2.7.1.4). Catalysed by fructokinase: GTCCBUS3UF5_35900.

This pathway is Biosynthesis of nucleotide sugars - Geobacillus thermoleovorans CCB_US3_UF5.
KEGG pathway gte01250
Class: Pathway map

[Modules complete in this genome]
UDP-Glc biosynthesis, Glc => UDP-Glc (M00549)
UDP-GlcNAc biosynthesis, prokaryotes, Fru-6P => UDP-GlcNAc (M00909)
UDP-MurNAc biosynthesis, Fru-6P => UDP-MurNAc (M00995)
UDP-GlcA/GalA biosynthesis, UDP-Glc => UDP-GlcA => UDP-GalA (M00999)
GDP-Man biosynthesis, Fru-6P => GDP-Man (M01000)
